KBase model GCF_000828635.1: Vitamin B6 metabolism
Organism: Sulfuritalea hydrogenivorans sk43H
6 reactions and 5 genes.
The model file names no subsystems; reactions are grouped by the subsystem or pathway that their identifiers have in BiGG, VMH, KEGG or MetaCyc, so a group may be only a fragment of its pathway.

1. pyridoxine 5'-phosphate synthase, EC 2.6.99.2
   1-deoxy-D-xylulose5-phosphate + 3-Amino-2-oxopropyl phosphate -> 2 H2O + Phosphate + H+ + Pyridoxine phosphate  (cytosol)
   Genes: SUTH_RS10855
   KEGG R05838

2. D-erythrose 4-phosphate:NAD+ oxidoreductase, EC 1.2.1.72
   H2O + NAD + D-Erythrose4-phosphate -> NADH + 2 H+ + 4-Phosphoerythronate  (cytosol)
   Genes: SUTH_RS03800
   KEGG R01825

3. NAD-dependent threonine 4-phosphate dehydrogenase, EC 1.1.1.262
   NAD + 4-(Phosphonooxy)-threonine <-> NADH + H+ + 2-Amino-3-oxo-4-phosphonooxybutyrate  (cytosol)
   Genes: SUTH_RS03885
   KEGG R05681

4. O-Phospho-4-hydroxy-L-threonine phospho-lyase (adding water), EC 4.2.3.1
   H2O + 4-(Phosphonooxy)-threonine -> Phosphate + 4-Hydroxy-L-threonine  (cytosol)
   Genes: SUTH_RS07545
   KEGG R05086

5. O-Phospho-4-hydroxy-L-threonine:2-oxoglutarate aminotransferase, EC 2.6.1.52
   2-Oxoglutarate + 4-(Phosphonooxy)-threonine <-> L-Glutamate + 2-Oxo-3-hydroxy-4-phosphobutanoate  (cytosol)
   Genes: SUTH_RS09890
   KEGG R05085

6. Pyridoxal 5-phosphate synthase
   L-Glutamine + Glyceraldehyde3-phosphate + D-Ribulose5-phosphate -> 3 H2O + Phosphate + Pyridoxal phosphate + L-Glutamate + H+  (cytosol)

Genes: SUTH_RS10855, SUTH_RS03800, SUTH_RS03885, SUTH_RS07545, SUTH_RS09890